A KEGG organism pathway
Organism: Streptococcus agalactiae NGBS061 (Prokaryotes > Bacteria > Bacilli > Streptococcus)
Projected from a reference pathway through KEGG orthologs, so not all of it need apply to this organism.

[Genes]
* EN72_03560: enolase [K01689; EC 4.2.1.11]
* EN72_01315: polynucleotide phosphorylase [K00962; EC 2.7.7.8]
* EN72_08175: ribonuclease R [K12573; EC 3.1.13.1]
* EN72_04625: RNA helicase [K05592; EC 5.6.2.7]
* EN72_01875: ribonuclease [K18682; EC 3.1.-.-]
* EN72_06575: ribonuclease J [K12574; EC 3.1.-.-]
* EN72_09555: ribonuclease J [K12574; EC 3.1.-.-]
* EN72_05300: 6-phosphofructokinase [K00850; EC 2.7.1.11]
* dnaK (EN72_00755): molecular chaperone DnaK [K04043]
* groEL (EN72_10850): molecular chaperone GroEL [K04077; EC 5.6.1.7]

Name of this pathway: RNA degradation - Streptococcus agalactiae NGBS061
KEGG pathway sage03018
Class: Genetic Information Processing > Folding, sorting and degradation
